Cysteine Metabolism in an organism or community that the file does not name
Subsystem of NT5075 (franciscozorrilla/melanie_screen_GEMs), a genome-scale metabolic model of an organism or community that the file does not name. It holds 13 reactions and 12 genes.
The model file names no subsystems; reactions are grouped by the subsystem or pathway that their identifiers have in BiGG, VMH, KEGG or MetaCyc, so a group may be only a fragment of its pathway.

1. Alanyl aminopeptidase (cys-gly), EC 3.4.13.18
   Cys-Gly + H2O => L-Cysteine + Glycine  (cytosol)
   Genes: NC_012778_1_1121 or NC_012780_1_42

2. Cysteine synthase  Thiosulfate, EC 2.5.1.47, 2.5.1.49, 4.2.99.8
   O-Acetyl-L-serine + Reduced thioredoxin + Thiosulfate <=> Acetate + L-Cysteine + H+ + Sulfite + Oxidized thioredoxin  (cytosol)
   Genes: NC_012778_1_692

3. Cysteine desulfurase
   L-Cysteine => L-Alanine + Sulfur  (cytosol)
   Genes: NC_012778_1_1121

4. Cysteine transaminase, EC 2.6.1.3
   2-Oxoglutarate + L-Cysteine <=> L-Glutamate + Mercaptopyruvate  (cytosol)
   Genes: NC_012778_1_1178

5. Sulfate adenyltransferase, EC 2.7.7.4
   ATP + GTP + H2O + Sulfate => Adenosine 5'-phosphosulfate + GDP + Phosphate + Diphosphate  (cytosol)
   Genes: NC_012778_1_268 or (NC_012778_1_1780 and NC_012778_1_1781)

6. Adenylyl-sulfate kinase, EC 2.7.1.25
   Adenosine 5'-phosphosulfate + ATP => ADP + H+ + 3'-Phosphoadenylyl sulfate  (cytosol)
   Genes: NC_012780_1_286

7. Phosphoadenylyl-sulfate reductase (thioredoxin), EC 1.8.4.8
   3'-Phosphoadenylyl sulfate + Reduced thioredoxin => 2 H+ + Adenosine 3',5'-bisphosphate + Sulfite + Oxidized thioredoxin  (cytosol)
   Genes: NC_012780_1_48

8. 3',5'-bisphosphate nucleotidase, EC 3.1.3.7
   H2O + Adenosine 3',5'-bisphosphate => AMP + Phosphate  (cytosol)

9. Serine O-acetyltransferase, EC 2.3.1.30
   Acetyl-CoA + L-Serine <=> O-Acetyl-L-serine + CoA  (cytosol)
   Genes: NC_012778_1_443

10. Cysteine synthase, EC 2.5.1.65
   O-Acetyl-L-serine + Hydrogen sulfide => Acetate + L-Cysteine + H+  (cytosol)
   Genes: NC_012778_1_38 or NC_012778_1_692

11. Cysteine synthase, EC 2.5.1.47, 2.5.1.65
   O-Acetyl-L-serine + Hydrogen sulfide => Acetate + L-Cysteine  (cytosol)
   Genes: NC_012778_1_692

12. O-acetyl-L-serine sulfhydrylase, EC 2.5.1.47
   O-Acetyl-L-serine + Thiosulfate => Acetate + S-Sulfo-L-cysteine  (cytosol)
   Genes: NC_012778_1_692 or NC_012778_1_750

13. S-sulfo-L-cysteine sulfite lyase
   2 Reduced glutathione + S-Sulfo-L-cysteine => L-Cysteine + Oxidized glutathione + H+ + Sulfite  (cytosol)